One subsystem of AGORA2 Streptococcus pneumoniae GA13338, a genome-scale metabolic model of Streptococcus pneumoniae GA13338, version 2.01: 3 reactions and 2 genes.

reaction | equation | compartment | EC | gene rule | PMID
6, 7-Dihydropteridine Reductase | 6,7-dihydrobiopterin + proton + Nicotinamide adenine dinucleotide - reduced -> Nicotinamide adenine dinucleotide + 5,6,7,8-tetrahydrobiopterin | cytosol | 1.5.1.34 | SPAR28_RS06340 | -
GTP Cyclohydrolase I | GTP + Water -> 7,8-dihydroneopterin 3-triphosphate(4-) + Formate + proton | cytosol | 3.5.4.16 | 760769.3.280_1.peg | -
NADPH:6, 7-Dihydropteridine Oxidoreductase Ec:1.5.1.34 | 6,7-dihydrobiopterin + proton + Nicotinamide adenine dinucleotide phosphate - reduced -> Nicotinamide adenine dinucleotide phosphate + 5,6,7,8-tetrahydrobiopterin | cytosol | - | SPAR28_RS06340 | -

Subsystem: Tetrahydrobiopterin metabolism